Exchange and demand reactions in Enterobacter kobei
Subsystem of 208224.0 (lanl/friendlyNets), a genome-scale metabolic model of Enterobacter kobei. It holds 160 reactions.

Boundary reactions, extracellular space, both ways: H+; Adenosine; Fumarate; Nitrite; Ornithine; Galactose; Succinate; 4-Hydroxybenzoate; L-methionine R-oxide; Pb; Xylose; Glycine; Deoxyuridine; PPi; Putrescine; Salicin; L-Threonine; L-Proline; Na+; Cd2+; Cbl; Inosine; Pyruvate; GLUM; D-Fructose; Glycerol-3-phosphate; H2O; L-Glutamate; Ubiquinone-8; Ubiquinol-8; Urea; Cytidine; Ca2+; Cu2+; L-Leucine; Thymidine; L-Arabinose; D-Mannitol; Cys-Gly; (R)-3-Hydroxybutanoate; GLCN; NH3; Xanthosine; L-Arginine; Ni2+; hexanesulfonate; Maltose; K+; Nicotinamide ribonucleotide; Glycerol; Phosphate; D-glucose-6-phosphate; L-Methionine; Deoxyadenosine; Zn2+; fe3; Uridine; Palmitate; L-Histidine; Deoxycytidine; Sucrose; ethanesulfonate; Dulcose; Taurine; 2-keto-3-deoxygluconate; D-Serine; Spermidine; L-Serine; PAN; Acetate; Ferrichrome; D-Methionine; L-Aspartate; N-Acetyl-D-glucosamine; L-Alanine; Gly-Cys; L-Lysine; Ursin; Deoxyguanosine; Glucuronate; XAN; L-Asparagine; Allantoin; Phenylpropanoate; Deoxyinosine; Amylotriose; Citrate; Sorbitol; D-Galacturonate; D-Alanine; Cytosine; D-Galactonate; D-Mannose; Thiamin; Fe2+; L-Lactate; Isethionate; butanesulfonate; BET; L-Tryptophan; Formate; Sulfate; Co2+; Myristic acid; D-Glucarate; Phosphonate; Mn2+; Guanosine; L-Methionine S-oxide; Cl-; 2-Oxoglutarate; Hg2+; D-Malate; D-Glucose; Fe(III)dicitrate; Nitrate; TRHL; D-Ribose; HYXN; Sulfoacetate; Mg; H2S2O3; Maltohexaose; L-Tyrosine; L-Isoleucine; L-Ascorbate; Vitamin B12; Choline; methanesulfonate; Uracil; L-Glutamine; L-Valine; ocdca; Thymine; LACT; L-Rhamnose; L-Phenylalanine; L-Malate; L-Fucose 1-phosphate; CELB; D-mannose-6-phosphate; Shikimate; Adenine; L-Cystine; GSH; Calomide; Ala-Ala; Chitobiose; N-Acetylmuramate; alpha-Mannosylglycerate.

Boundary reactions, extracellular space, both ways: Arsenite; Enterobactin; O2; Methanol; CO2; Fe-enterochlin.

Boundary reactions, cytosol, leaves the system: S-Adenosyl-4-methylthio-2-oxobutanoate; Biomass; glycogen(n-1).

Boundary reactions, extracellular space, enters the system: BIOT.